sulfolactate degradation III in an organism or community that the file does not name
Subsystem of PJ (cumbof/muODE), a genome-scale metabolic model of an organism or community that the file does not name. It holds 7 reactions and 3 genes.

- 2-Oxoglutarate + L-Aspartate ⇌ L-Glutamate + Oxaloacetate in the cytosol. L-Aspartate:2-oxoglutarate aminotransferase (EC 2.6.1.1, 2.6.1.57, 2.6.1.27), encoded by CP102285_1_1484 or CP102285_1_3365 or CP102285_1_3614.
- 2-Oxoglutarate + L-Phenylalanine ⇌ L-Glutamate + Phenylpyruvate in the cytosol. L-Phenylalanine:2-oxoglutarate aminotransferase (EC 2.6.1.1, 2.6.1.57, 2.6.1.27), encoded by CP102285_1_1484 or CP102285_1_3365 or CP102285_1_3614.
- 2-Oxoglutarate + L-Tyrosine ⇌ L-Glutamate + p-hydroxyphenylpyruvate in the cytosol. L-Tyrosine:2-oxoglutarate aminotransferase (EC 2.6.1.1, 2.6.1.57, 2.6.1.27), encoded by CP102285_1_1484 or CP102285_1_3365 or CP102285_1_3614.
- 2-Oxoglutarate + L-Cysteine ⇌ L-Glutamate + Mercaptopyruvate in the cytosol. L-Cysteine:2-oxoglutarate aminotransferase (EC 2.6.1.1, 2.6.1.57, 2.6.1.27), encoded by CP102285_1_1484 or CP102285_1_3365 or CP102285_1_3614.
- 2-Oxoglutarate + L-Cysteate ⇌ L-Glutamate + 3-Sulfopyruvate in the cytosol. L-Cysteate:2-oxoglutarate aminotransferase (EC 2.6.1.1, 2.6.1.57, 2.6.1.27), encoded by CP102285_1_1484 or CP102285_1_3365 or CP102285_1_3614.
- 2-Oxoglutarate + 3-Sulfinoalanine ⇌ L-Glutamate + 3-Sulfinopyruvate in the cytosol. 3-Sulfino-L-alanine:2-oxoglutarate aminotransferase (EC 2.6.1.1, 2.6.1.57, 2.6.1.27), encoded by CP102285_1_1484 or CP102285_1_3365 or CP102285_1_3614.
- 2-Oxoglutarate + (2S,4R)-2-amino-4-hydroxypentanedioate ⇌ L-Glutamate + (2R)-2-hydroxy-4-oxopentanedioate in the cytosol. L-erythro-4-Hydroxyglutamate:2-oxoglutarate aminotransferase (EC 2.6.1.1, 2.6.1.57, 2.6.1.27), encoded by CP102285_1_1484 or CP102285_1_3365 or CP102285_1_3614.

Genes: CP102285_1_1484, CP102285_1_3365, CP102285_1_3614